One subsystem of NT5007 (franciscozorrilla/melanie_screen_GEMs), a genome-scale metabolic model of an organism or community that the file does not name: 6 reactions.
The model file names no subsystems; reactions are grouped by the subsystem or pathway that their identifiers have in BiGG, VMH, KEGG or MetaCyc, so a group may be only a fragment of its pathway.

reaction | equation | compartment | EC | gene rule | PMID
Menaquinone:FAD oxidoreductase | FADH2 + Menaquinone 8 -> FAD + Menaquinol 8 | cytosol | - | - | -
Quinon:iron(III) oxidoreductase | 2 Fe3+ [extracellular space] + Ubiquinol [cytosol] -> 2 Fe2+ [extracellular space] + 2 H+ [extracellular space] + Ubiquinone [cytosol] | several | - | - | -
Flavodoxin : nadp reductase | 2 Flavodoxin reduced + H+ + NADH + 2 NADP+ <-> 2 Flavodoxin semi oxidized + NAD+ + 2 NADPH | cytosol | - | - | -
Succinate dehydrogenase cytochrome b | FADH2 + Ubiquinone -> FAD + Ubiquinol | cytosol | - | - | -
Ferredoxin NADPH linked hydrogenase | 2 H2 + NADP+ + Ferredoxin (oxidized form 4:2) <-> 3 H+ + NADPH + Ferredoxin (reduced form 4:2) | cytosol | - | - | -
NAD:FAD oxidoreductase | FADH2 + 2 NAD+ + Ferredoxin (reduced form 4:2) <-> FAD + 2 NADH + Ferredoxin (oxidized form 4:2) | cytosol | - | - | -

Subsystem: Energy Metabolism